Lactobacillus sakei strain RI-409 (Tjmoutinho/Lactobacillus): Ubiquinone and other terpenoid-quinone biosynthesis
Organism: Latilactobacillus sakei
7 reactions and 1 gene.
The model file names no subsystems; reactions are grouped by the subsystem or pathway that their identifiers have in BiGG, VMH, KEGG or MetaCyc, so a group may be only a fragment of its pathway.

1. L-Tyrosine:2-oxoglutarate aminotransferase (rxn00527_c), EC 2.6.1.1, 2.6.1.5, 2.6.1.57
   2-Oxoglutarate + L-Tyrosine <-> L-Glutamate + p-hydroxyphenylpyruvate  (cytosol)
   Genes: 1599__SBML_DOT'SBML_DOT__peg_._263

2. all-trans-octaprenyl-diphosphate:4-hydroxybenzoate 3-octaprenyltransferase (rxn03893_c), EC 2.5.1.-, 2.5.1.39
   4-Hydroxybenzoate + Farnesylfarnesylgeraniol -> PPi + H+ + 3-Octaprenyl-4-hydroxybenzoate  (cytosol)

3. 3-octaprenyl-4-hydroxybenzoate carboxy-lyase (rxn03393_c), EC 4.1.1.-
   H+ + 3-Octaprenyl-4-hydroxybenzoate -> CO2 + 2-Octaprenylphenol  (cytosol)

4. S-adenosyl-L-methionine:3-(all-trans-octaprenyl)benzene-1,2-diol 2-O-methyltransferase (rxn03395_c), EC 2.1.1.222
   S-Adenosyl-L-methionine + 2-Octaprenyl-6-hydroxyphenol -> S-Adenosyl-homocysteine + H+ + 2-Octaprenyl-6-methoxyphenol  (cytosol)

5. rxn03397_c, EC 2.1.1.201
   S-Adenosyl-L-methionine + 2-Octaprenyl-6-methoxy-1,4-benzoquinone -> S-Adenosyl-homocysteine + H+ + 2-Octaprenyl-3-methyl-6-methoxy-1,4-benzoquinone  (cytosol)

6. 2-Octaprenyl-3-methyl-6-methoxy-1,4-benzoquinone ,NADPH2:oxygen oxidoreductase (rxn04139_c), EC 1.14.13.-
   NADPH + O2 + H+ + 2-Octaprenyl-3-methyl-6-methoxy-1,4-benzoquinone -> H2O + NADP + 2-Octaprenyl-3-methyl-5-hydroxy-6-methoxy-1,4-benzoquinone  (cytosol)

7. 3-demethylubiquinone-9 3-o-methyltransferase (rxn11946_c), EC 2.1.1.64
   S-Adenosyl-L-methionine + 2-Octaprenyl-3-methyl-5-hydroxy-6-methoxy-1,4-benzoquinone -> S-Adenosyl-homocysteine + H+ + Ubiquinone-8  (cytosol)